Metabolic pathways - Vreelandella sp. SM1641 (part 6 of 9)
KEGG pathway vrs01100
Organism: Vreelandella sp. SM1641 (Prokaryotes > Bacteria > other Gammaproteobacteria > Vreelandella)
Derived from the reference map by orthology, which does not show that the pathway is active here.

Dimethylsulfoniopropionate (DMSP) degradation, demethylation pathway, DMSP => methanethiol (module M00990, partly present)
(3) 3-(Methylthio)propanoyl-CoA <=> 3-(Methylthio)acryloyl-CoA. 3-(Methylthio)propanoyl-CoA + Acceptor <=> 3-(Methylthio)acryloyl-CoA + Reduced acceptor (R11130, EC 1.3.99.41). Catalysed by 3-(methylsulfanyl)propanoyl-CoA dehydrogenase: V8F66_05525, V8F66_13170, V8F66_21035.
(4) 3-(Methylthio)acryloyl-CoA <=> Methanethiol + Acetaldehyde. 3-(Methylthio)acryloyl-CoA + 2 H2O <=> Acetaldehyde + Methanethiol + CoA + CO2 (R10936, EC 4.2.1.155). Catalysed by (methylthio)acryloyl-CoA hydratase: V8F66_21025.

Tyrosine biosynthesis, chorismate => arogenate => tyrosine (module M00040, partly present)
(1) Chorismate <=> Prephenate (R01715, EC 5.4.99.5). Catalysed by chorismate mutase / prephenate dehydratase: pheA (V8F66_10030).
(2) Prephenate <=> L-Arogenate. Reaction R01731. No gene is listed for this step.
(3) L-Arogenate <=> L-Tyrosine. L-Arogenate + NAD+ <=> L-Tyrosine + CO2 + NADH + H+ (R00732, EC 1.3.1.43). Catalysed by cyclohexadieny/prephenate dehydrogenase / 3-phosphoshikimate 1-carboxyvinyltransferase: V8F66_10035.

Galactose degradation, Leloir pathway, galactose => alpha-D-glucose-1P (module M00632, partly present)
(1) D-Galactose <=> alpha-D-Galactose (R10619, EC 5.1.3.3). Catalysed by aldose 1-epimerase: V8F66_17745.
(2) alpha-D-Galactose <=> alpha-D-Galactose 1-phosphate. Reaction R01092. No gene is listed for this step.
(3) alpha-D-Galactose 1-phosphate + UDP-glucose <=> UDP-alpha-D-galactose + D-Glucose 1-phosphate. Reaction R00955. No gene is listed for this step.
(4) UDP-alpha-D-galactose <=> UDP-glucose. UDP-glucose <=> UDP-alpha-D-galactose (R00291, EC 5.1.3.2). Catalysed by UDP-glucose 4-epimerase: V8F66_06890, galE (V8F66_06975).

GDP-DDmanHep biosynthesis, sedoheptulose-7P => GDP-DDmanHep (module M01028, partly present)
(1) Sedoheptulose 7-phosphate <=> D-glycero-alpha-D-manno-Heptose 7-phosphate (R09769, EC 5.3.1.28). Catalysed by D-sedoheptulose 7-phosphate isomerase: V8F66_08385.
(2) D-glycero-alpha-D-manno-Heptose 7-phosphate <=> D-glycero-alpha-D-manno-Heptose 1,7-bisphosphate. Reaction R09770. No gene is listed for this step.
(3) D-glycero-alpha-D-manno-Heptose 1,7-bisphosphate <=> D-glycero-alpha-D-manno-Heptose 1-phosphate. D-glycero-alpha-D-manno-Heptose 1,7-bisphosphate + H2O <=> D-glycero-alpha-D-manno-Heptose 1-phosphate + Orthophosphate (R09771, EC 3.1.3.83). Catalysed by D-glycero-D-manno-heptose 1,7-bisphosphate phosphatase: gmhB.
(4) D-glycero-alpha-D-manno-Heptose 1-phosphate <=> GDP-D-glycero-alpha-D-manno-heptose. Reaction R09772. No gene is listed for this step.

Further reactions
3-Oxopropanoate <=> 3-Hydroxypropanoate. 3-Hydroxypropanoate + NADP+ <=> 3-Oxopropanoate + NADPH + H+ (R09289, EC 1.1.1.-). Catalysed by 3-hydroxypropanoate dehydrogenase: V8F66_07110.
3-Hydroxypropionyl-CoA <=> Propenoyl-CoA. 3-Hydroxypropionyl-CoA <=> Propenoyl-CoA + H2O (R03045, EC 4.2.1.17). Catalysed by 3-hydroxyacyl-CoA dehydrogenase / enoyl-CoA hydratase / 3-hydroxybutyryl-CoA epimerase / enoyl-CoA isomerase: fadB.
2-Hydroxymuconate <=> gamma-Oxalocrotonate (R03966, EC 5.3.2.6). Catalysed by 4-oxalocrotonate tautomerase: V8F66_20910.
2-Hydroxy-5-methyl-cis,cis-muconate <=> 2-Oxo-5-methyl-cis-muconate (R05389, EC 5.3.2.6). Catalysed by 4-oxalocrotonate tautomerase: V8F66_20910.
3-Oxo-OPC8-CoA <=> OPC6-CoA. OPC6-CoA + Acetyl-CoA <=> CoA + 3-Oxo-OPC8-CoA (R07891, EC 2.3.1.16). Catalysed by acetyl-CoA acyltransferase: V8F66_01150, fadA.
3-Oxo-OPC6-CoA <=> OPC4-CoA. OPC4-CoA + Acetyl-CoA <=> CoA + 3-Oxo-OPC6-CoA (R07895, EC 2.3.1.16). Catalysed by acetyl-CoA acyltransferase: V8F66_01150, fadA.
3-Oxo-OPC4-CoA <=> (+)-7-Isojasmonic acid CoA. (+)-7-Isojasmonic acid CoA + Acetyl-CoA <=> CoA + 3-Oxo-OPC4-CoA (R07899, EC 2.3.1.16). Catalysed by acetyl-CoA acyltransferase: V8F66_01150, fadA.
Acetoacetyl-CoA <=> (R)-3-Hydroxybutanoyl-CoA. (R)-3-Hydroxybutanoyl-CoA + NADP+ <=> Acetoacetyl-CoA + NADPH + H+ (R01977, EC 1.1.1.36). Catalysed by acetoacetyl-CoA reductase: phbB (V8F66_02155), phbB (V8F66_05190).
2-Oxoglutarate <=> L-Glutamate. L-Glutamate + NADP+ + H2O <=> 2-Oxoglutarate + Ammonia + NADPH + H+ (R00248, EC 1.4.1.13, 1.4.1.4). Catalysed by glutamate dehydrogenase (NADP+): gdhA (V8F66_19615); glutamate synthase (NADPH) large chain: gltB (V8F66_03585); glutamate synthase (NADPH) small chain: V8F66_03590.
Cobyrinate <=> Cob(II)yrinate a,c diamide. Cobyrinate + 2 L-Glutamine + 2 ATP + 2 H2O <=> Cob(II)yrinate a,c diamide + 2 L-Glutamate + 2 ADP + 2 Orthophosphate (R05815, EC 6.3.5.11). Catalysed by cobyrinic acid a,c-diamide synthase: V8F66_12545.
trans-Anhydromevalonate 5-phosphate <=> Isopentenyl phosphate. trans-Anhydromevalonate 5-phosphate <=> Isopentenyl phosphate + CO2 (R12895, EC 4.1.1.126). Catalysed by flavin prenyltransferase: V8F66_12320.
(5S,6S)-6-Amino-5-hydroxycyclohexa-1,3-diene-1-carboxylate <=> (1R,6S)-6-Amino-5-oxocyclohex-2-ene-1-carboxylate (R09707, EC 5.3.3.17). Catalysed by trans-2,3-dihydro-3-hydroxyanthranilate isomerase: V8F66_18450.
L-Lysine <=> D-Lysine (R00460, EC 5.1.1.10). Catalysed by amino-acid racemase: V8F66_05585.
D-Lysine <=> 6-Amino-2-oxohexanoate (R13034). Catalysed by D-lysine oxidase: V8F66_10570.
Delta1-Piperideine-2-carboxylate <=> L-Pipecolate. L-Pipecolate + NADP+ <=> Delta1-Piperideine-2-carboxylate + NADPH + H+ (R02203, EC 1.5.1.21). Catalysed by delta1-piperideine-2-carboxylate reductase: V8F66_04810.
2-Oxoadipate <=> (R)-2-Hydroxyglutarate. 2-Oxoadipate + Oxygen <=> (R)-2-Hydroxyglutarate + CO2 (R13011, EC 1.13.11.93). Catalysed by 2-oxoadipate dioxygenase/decarboxylase: V8F66_21345.
(R)-2-Hydroxyglutarate <=> 2-Oxoglutarate (R13036, EC 1.1.-.-). Catalysed by (R)-2-hydroxyglutarate dehydrogenase: V8F66_07375.
Hydrogenobyrinate <=> Hydrogenobyrinate a,c diamide. Hydrogenobyrinate + 2 L-Glutamine + 2 ATP + 2 H2O <=> Hydrogenobyrinate a,c diamide + 2 Orthophosphate + 2 L-Glutamate + 2 ADP (R05224, EC 6.3.5.9). Catalysed by cobyrinic acid a,c-diamide synthase: V8F66_12545.
D-Glycerate <=> 2-Phospho-D-glycerate. D-Glycerate + ATP <=> 2-Phospho-D-glycerate + ADP (R08572, EC 2.7.1.165). Catalysed by glycerate 2-kinase: V8F66_15135, V8F66_17040.
UDP-glucose <=> UDP-glucuronate. UDP-glucose + H2O + 2 NAD+ <=> UDP-glucuronate + 2 NADH + 2 H+ (R00286, EC 1.1.1.22). Catalysed by UDPglucose 6-dehydrogenase: V8F66_06860, V8F66_10725.
D-Xylulose <=> D-Xylulose 5-phosphate. ATP + D-Xylulose <=> ADP + D-Xylulose 5-phosphate (R01639, EC 2.7.1.17). Catalysed by xylulokinase: xylB (V8F66_05715).
p-Tolualdehyde <=> Toluate. p-Tolualdehyde + NADP+ + H2O <=> Toluate + NADPH + H+ (R05289, EC 1.2.1.28). Catalysed by benzaldehyde dehydrogenase (NAD): V8F66_20725.
2-Methylbenzaldehyde <=> o-Toluate. 2-Methylbenzaldehyde + NADP+ + H2O <=> o-Toluate + NADPH + H+ (R05663, EC 1.2.1.28). Catalysed by benzaldehyde dehydrogenase (NAD): V8F66_20725.
3-Methylbenzaldehyde <=> m-Methylbenzoate. 3-Methylbenzaldehyde + NADP+ + H2O <=> m-Methylbenzoate + NADPH + H+ (R05664, EC 1.2.1.28). Catalysed by benzaldehyde dehydrogenase (NAD): V8F66_20725.
2-(1,2-Epoxy-1,2-dihydrophenyl)acetyl-CoA <=> 2-Oxepin-2(3H)-ylideneacetyl-CoA (R09837, EC 5.3.3.18). Catalysed by 2-(1,2-epoxy-1,2-dihydrophenyl)acetyl-CoA isomerase: V8F66_11240.
3-Oxo-5,6-dehydrosuberyl-CoA <=> 5-Carboxy-2-pentenoyl-CoA. 3-Oxo-5,6-dehydrosuberyl-CoA + CoA <=> 5-Carboxy-2-pentenoyl-CoA + Acetyl-CoA (R09839, EC 2.3.1.223). Catalysed by 2-(1,2-epoxy-1,2-dihydrophenyl)acetyl-CoA isomerase: V8F66_11240.
5-Carboxy-2-pentenoyl-CoA <=> (3S)-3-Hydroxyadipyl-CoA. 5-Carboxy-2-pentenoyl-CoA + H2O <=> (3S)-3-Hydroxyadipyl-CoA (R06942, EC 4.2.1.17). Catalysed by 3-hydroxyacyl-CoA dehydrogenase / enoyl-CoA hydratase / 3-hydroxybutyryl-CoA epimerase / enoyl-CoA isomerase: fadB.
(3S)-3-Hydroxyadipyl-CoA <=> 3-Oxoadipyl-CoA. (3S)-3-Hydroxyadipyl-CoA + NAD+ <=> 3-Oxoadipyl-CoA + NADH + H+ (R06941, EC 1.1.1.157, 1.1.1.35). Catalysed by 3-hydroxybutyryl-CoA dehydrogenase: V8F66_05535, V8F66_11280, V8F66_20870; 3-hydroxyacyl-CoA dehydrogenase / enoyl-CoA hydratase / 3-hydroxybutyryl-CoA epimerase / enoyl-CoA isomerase: fadB.
3-Oxoadipyl-CoA <=> Succinyl-CoA. Succinyl-CoA + Acetyl-CoA <=> CoA + 3-Oxoadipyl-CoA (R00829, EC 2.3.1.16). Catalysed by acetyl-CoA acyltransferase: V8F66_01150, fadA.
Coproporphyrin III <=> Fe-coproporphyrin III. Fe-coproporphyrin III + 2 H+ <=> Coproporphyrin III + Fe2+ (R11329, EC 4.99.1.9). Catalysed by protoporphyrin/coproporphyrin ferrochelatase: hemH.
Pyruvate <=> L-Alanine. L-Alanine + 2-Oxoglutarate <=> Pyruvate + L-Glutamate (R00258, EC 2.6.1.2). Catalysed by alanine-synthesizing transaminase: V8F66_06255.
N-Acetyl-L-citrulline <=> L-Citrulline. N-Acetyl-L-citrulline + H2O <=> Acetate + L-Citrulline (R09107, EC 3.5.1.16). Catalysed by acetylornithine deacetylase: argE, V8F66_01155.
Anthraniloyl-CoA <=> 2-Methylquinolin-4-ol. Anthraniloyl-CoA + 2 Malonyl-CoA <=> 2-Methylquinolin-4-ol + 3 CO2 + 3 CoA (R12049, EC 2.3.1.-). Catalysed by acyl carrier protein: acpP (V8F66_08620).
Indoleglycerol phosphate <=> Indole. Indoleglycerol phosphate <=> Indole + D-Glyceraldehyde 3-phosphate (R02340, EC 4.2.1.20). Catalysed by tryptophan synthase alpha chain: trpA; tryptophan synthase beta chain: trpB.
Acetate <=> Acetyl-CoA. ATP + Acetate + CoA <=> AMP + Diphosphate + Acetyl-CoA (R00235, EC 6.2.1.1). Catalysed by acetyl-CoA synthetase: V8F66_13180, acs (V8F66_16630).
L-Gulonate <=> L-Gulono-1,4-lactone. L-Gulono-1,4-lactone + H2O <=> L-Gulonate (R02933, EC 3.1.1.17). Catalysed by gluconolactonase: V8F66_13875.
5,10-Methylenetetrahydrofolate <=> 5-Methyltetrahydrofolate. 5-Methyltetrahydrofolate + NAD+ <=> 5,10-Methylenetetrahydrofolate + NADH + H+ (R07168, EC 1.5.1.54). Catalysed by methylenetetrahydrofolate reductase (NADH): metF (V8F66_01830).
L-4-Hydroxyphenylglycine + L-Arginine + L-Serine <=> Nocardicin G. 5 ATP + 3 L-4-Hydroxyphenylglycine + L-Arginine + L-Serine + H2O <=> 5 AMP + 5 Diphosphate + Nocardicin G + L-4-Hydroxyphenylglycyl-L-arginine (R10880). Catalysed by MbtH protein: V8F66_04595.
Thiamin monophosphate <=> Thiamine. Thiamin monophosphate + H2O <=> Thiamine + Orthophosphate (R02135, EC 3.1.3.100). Catalysed by ribosome biogenesis GTPase / thiamine phosphate phosphatase: rsgA (V8F66_08040).
2-trans,6-trans-Farnesal <=> Farnesoic acid. 2-trans,6-trans-Farnesal + NAD+ + H2O <=> Farnesoic acid + NADH + H+ (R08146, EC 1.2.1.3). Catalysed by aldehyde dehydrogenase (NAD+): V8F66_14260, V8F66_18910, V8F66_21485.
L-Threonine <=> 2-Oxobutanoate. L-Threonine <=> 2-Oxobutanoate + Ammonia (R00996, EC 4.3.1.19). Catalysed by threonine dehydratase: ilvA.
L-Serine <=> O-Acetyl-L-serine. L-Serine + Acetyl-CoA <=> O-Acetyl-L-serine + CoA (R00586, EC 2.3.1.30). Catalysed by serine O-acetyltransferase: cysE (V8F66_03095).
Ammonia <=> L-Glutamine. ATP + L-Glutamate + Ammonia <=> ADP + Orthophosphate + L-Glutamine (R00253, EC 6.3.1.2). Catalysed by glutamine synthetase: glnA (V8F66_01015).
(2R)-3-Sulfolactate <=> 3-Sulfopyruvate. (2R)-3-Sulfolactate + NAD+ <=> 3-Sulfopyruvate + NADH + H+ (R07136, EC 1.1.1.37). Catalysed by malate dehydrogenase: V8F66_17310.
L-Tyrosine <=> 3-(4-Hydroxyphenyl)pyruvate. L-Tyrosine + 2-Oxoglutarate <=> 3-(4-Hydroxyphenyl)pyruvate + L-Glutamate (R00734, EC 2.6.1.1, 2.6.1.9). Catalysed by aspartate aminotransferase: V8F66_11915; histidinol-phosphate aminotransferase: V8F66_03275, hisC.
3-Oxopropanoate <=> Acetyl-CoA. 3-Oxopropanoate + CoA + NAD+ <=> Acetyl-CoA + CO2 + NADH + H+ (R00705, EC 1.2.1.18, 1.2.1.27). Catalysed by malonate-semialdehyde dehydrogenase (acetylating) / methylmalonate-semialdehyde dehydrogenase: V8F66_14625, V8F66_14965, V8F66_18535.
3-Oxopropanoate <=> Acetyl-CoA. 3-Oxopropanoate + CoA + NADP+ <=> Acetyl-CoA + CO2 + NADPH + H+ (R00706, EC 1.2.1.18). Catalysed by malonate-semialdehyde dehydrogenase (acetylating) / methylmalonate-semialdehyde dehydrogenase: V8F66_14625, V8F66_14965, V8F66_18535.
Reduced FMN <=> FMN. Reduced FMN + NAD+ <=> FMN + NADH + H+ (R05705, EC 1.5.1.36, 1.5.1.41). Catalysed by NAD(P)H-flavin reductase: V8F66_02560; 4-hydroxyphenylacetate 3-hydroxylase, reductase component: V8F66_20905.
2-Hydroxycyclohexane-1-carbonyl-CoA <=> 2-Oxocyclohexane-1-carbonyl-CoA. 2-Hydroxycyclohexane-1-carbonyl-CoA + NAD+ <=> 2-Oxocyclohexane-1-carbonyl-CoA + NADH + H+ (R05582, EC 1.1.1.-). Catalysed by 2-hydroxycyclohexanecarboxyl-CoA dehydrogenase: fabG (V8F66_21170).
D-Tagaturonate <=> D-Altronate. D-Altronate + NAD+ <=> D-Tagaturonate + NADH + H+ (R02555, EC 1.1.1.58). Catalysed by tagaturonate reductase: V8F66_07735.
Acetoacetate <=> (R)-3-Hydroxybutanoate. (R)-3-Hydroxybutanoate + NAD+ <=> Acetoacetate + NADH + H+ (R01361, EC 1.1.1.30). Catalysed by 3-hydroxybutyrate dehydrogenase: V8F66_10510.
1-Dephospho-KDO2-lipid A <=> 1-PEtN-KDO2-lipid A. Phosphatidylethanolamine + 1-Dephospho-KDO2-lipid A <=> Diacylglycerol + 1-PEtN-KDO2-lipid A (R12202, EC 2.7.8.43). Catalysed by lipid A ethanolaminephosphotransferase: V8F66_09535.
4'-Dephosphorylated 1-PEtN-KDO-lipid A <=> H. pylori KDO-lipid A. 4'-Dephosphorylated 1-PEtN-KDO-lipid A + H2O <=> H. pylori KDO-lipid A + (R)-3-(Tetradecanoyloxy)hexadecanoic acid (R12204, EC 3.1.1.-). Catalysed by lipid A 3-O-deacylase: V8F66_05560.
3-Aminopropanal <=> beta-Alanine. 3-Aminopropanal + NAD+ + H2O <=> beta-Alanine + NADH + H+ (R00904, EC 1.2.1.3). Catalysed by aldehyde dehydrogenase (NAD+): V8F66_14260, V8F66_18910, V8F66_21485.
8-Amino-7-(carboxyamino)nonanoate <=> Dethiobiotin. 8-Amino-7-(carboxyamino)nonanoate + ATP <=> Dethiobiotin + ADP + Orthophosphate (R12934, EC 6.3.3.3). Catalysed by dethiobiotin synthetase: bioD.
L-Histidine <=> Hercynine. L-Histidine + 3 S-Adenosyl-L-methionine + H+ <=> Hercynine + 3 S-Adenosyl-L-homocysteine (R01169, EC 2.1.1.44). Catalysed by L-histidine Nalpha-methyltransferase: egtD (V8F66_22970).
S-Adenosyl-L-methionine <=> S-Adenosyl-L-homocysteine. S-Adenosyl-L-methionine + DNA cytosine <=> S-Adenosyl-L-homocysteine + 5-Methylcytosine in DNA (R04858, EC 2.1.1.37). Catalysed by DNA (cytosine-5)-methyltransferase 1: V8F66_05805, V8F66_22740.
1D-myo-Inositol 3-phosphate <=> myo-Inositol. 1D-myo-Inositol 3-phosphate + H2O <=> myo-Inositol + Orthophosphate (R01187, EC 3.1.3.25). Catalysed by myo-inositol-1(or 4)-monophosphatase: V8F66_03105, V8F66_04560, V8F66_10105.
N4-Acetylaminobutanal <=> 4-Acetamidobutanoate. N4-Acetylaminobutanal + NAD+ + H2O <=> 4-Acetamidobutanoate + NADH + H+ (R05050, EC 1.2.1.3). Catalysed by aldehyde dehydrogenase (NAD+): V8F66_14260, V8F66_18910, V8F66_21485.
(S)-Malate <=> Pyruvate + CO2. (S)-Malate + NADP+ <=> Pyruvate + CO2 + NADPH + H+ (R00216, EC 1.1.1.40). Catalysed by malate dehydrogenase (oxaloacetate-decarboxylating)(NADP+): V8F66_16790.
1-Acyl-sn-glycerol 3-phosphate <=> Phosphatidate. Phosphatidate + CoA <=> 1-Acyl-sn-glycerol 3-phosphate + Acyl-CoA (R02241, EC 2.3.1.51). Catalysed by 1-acyl-sn-glycerol-3-phosphate acyltransferase: V8F66_00530.
2,5-Dioxopentanoate <=> 2-Oxoglutarate. 2,5-Dioxopentanoate + NADP+ + H2O <=> 2-Oxoglutarate + NADPH + H+ (R00264, EC 1.2.1.26, 1.2.1.3). Catalysed by aldehyde dehydrogenase (NAD+): V8F66_14260, V8F66_18910, V8F66_21485; 2,5-dioxopentanoate dehydrogenase: V8F66_04805, V8F66_17820.
(S)-1-Pyrroline-5-carboxylate <=> L-Proline. L-Proline + NAD+ <=> (S)-1-Pyrroline-5-carboxylate + NADH + H+ (R01248, EC 1.5.1.2). Catalysed by pyrroline-5-carboxylate reductase: proC.
N6-Hydroxy-L-lysine <=> N6-Acetyl-N6-hydroxy-L-lysine. Acetyl-CoA + N6-Hydroxy-L-lysine <=> CoA + N6-Acetyl-N6-hydroxy-L-lysine (R03168, EC 2.3.1.102). Catalysed by acetyl CoA:N6-hydroxylysine acetyl transferase: V8F66_04645.
Prephenate <=> Phenylpyruvate. Prephenate <=> Phenylpyruvate + H2O + CO2 (R01373, EC 4.2.1.51). Catalysed by chorismate mutase / prephenate dehydratase: pheA.
Phenylpyruvate <=> L-Phenylalanine. L-Phenylalanine + 2-Oxoglutarate <=> Phenylpyruvate + L-Glutamate (R00694, EC 2.6.1.1, 2.6.1.9). Catalysed by aspartate aminotransferase: V8F66_11915; histidinol-phosphate aminotransferase: V8F66_03275, hisC.
Prephenate <=> 3-(4-Hydroxyphenyl)pyruvate. Prephenate + NAD+ <=> 3-(4-Hydroxyphenyl)pyruvate + CO2 + NADH + H+ (R01728, EC 1.3.1.12). Catalysed by cyclohexadieny/prephenate dehydrogenase / 3-phosphoshikimate 1-carboxyvinyltransferase: V8F66_10035.
Benzaldehyde <=> Benzoate. Benzaldehyde + NAD+ + H2O <=> Benzoate + NADH + H+ (R01419, EC 1.2.1.28). Catalysed by benzaldehyde dehydrogenase (NAD): V8F66_20725.
L-Ornithine <=> D-Ornithine (R00672, EC 5.1.1.10). Catalysed by amino-acid racemase: V8F66_05585.
L-Arogenate <=> L-Phenylalanine. L-Arogenate <=> L-Phenylalanine + H2O + CO2 (R00691, EC 4.2.1.51). Catalysed by chorismate mutase / prephenate dehydratase: pheA.
Nitrite <=> Ammonia. Ammonia + 3 NADP+ + 2 H2O <=> Nitrite + 3 NADPH + 3 H+ (R00789, EC 1.7.1.4). Catalysed by nitrite reductase [NAD(P)H] large subunit: V8F66_04855.
Starch <=> D-Glucose 1-phosphate. Starch + Orthophosphate <=> Amylose + D-Glucose 1-phosphate (R02111, EC 2.4.1.1). Catalysed by 4-alpha-glucanotransferase: malQ (V8F66_16060).
D-Glucose 1-phosphate <=> D-Glucose 6-phosphate (R08639, EC 5.4.2.2). Catalysed by phosphoglucomutase: pgm; phosphomannomutase / phosphoglucomutase: V8F66_02360.
Thiosulfate <=> Tetrathionate. 2 Thiosulfate + 2 Ferricytochrome c <=> Tetrathionate + 2 Ferrocytochrome c (R00029, EC 1.8.2.2). Catalysed by thiosulfate dehydrogenase: V8F66_06625.
Hexadecanoic acid <=> Palmitoyl-CoA. ATP + Hexadecanoic acid + CoA <=> AMP + Palmitoyl-CoA + Diphosphate (R01280, EC 6.2.1.3). Catalysed by long-chain-fatty-acid---CoA ligase: V8F66_11270, V8F66_13315.
Ubiquinone + NADH + H+ => Ubiquinol + NAD+. Ubiquinone + NADH + H+ + 4 H+ <=> Ubiquinol + NAD+ + 4 H+ (R11945, EC 7.1.1.2). Catalysed by NADH-quinone oxidoreductase subunit A: V8F66_22925; NADH-quinone oxidoreductase subunit H: V8F66_22935; NADH-quinone oxidoreductase subunit J: V8F66_22940; NADH-quinone oxidoreductase subunit L: V8F66_22950; NADH-quinone oxidoreductase subunit M: V8F66_22955; NADH-quinone oxidoreductase subunit N: V8F66_22960; NAD(P)H-quinone oxidoreductase subunit 4L: nuoK (V8F66_22945).
D-Ribose 5-phosphate <=> 5-Phospho-alpha-D-ribose 1-diphosphate. ATP + D-Ribose 5-phosphate <=> AMP + 5-Phospho-alpha-D-ribose 1-diphosphate (R01049, EC 2.7.6.1). Catalysed by ribose-phosphate pyrophosphokinase: V8F66_14440.
Thiosulfate <=> Sulfate. Thiosulfate + 5 H2O + 8 Ferricytochrome c <=> 2 Sulfate + 8 Ferrocytochrome c + 10 H+ (R10151). Catalysed by sulfur-oxidizing protein SoxY: V8F66_19320.
2-Oxoadipate <=> Glutaryl-CoA. 2-Oxoadipate + CoA + NAD+ <=> Glutaryl-CoA + CO2 + NADH + H+ (R01933, EC 1.2.1.-). Catalysed by dihydrolipoyl dehydrogenase: lpdA, V8F66_10995; 2-oxoglutarate dehydrogenase E2 component (dihydrolipoamide succinyltransferase): odhB.
Malonyl-[acyl-carrier protein] + Hexadecanoyl-[acp] <=> 3-Oxostearoyl-[acp]. Hexadecanoyl-[acp] + Malonyl-[acyl-carrier protein] <=> 3-Oxostearoyl-[acp] + Acyl-carrier protein + CO2 (R07762, EC 2.3.1.179, 2.3.1.41). Catalysed by 3-oxoacyl-[acyl-carrier-protein] synthase I: fabB; 3-oxoacyl-[acyl-carrier-protein] synthase II: fabF.
3-Oxostearoyl-[acp] <=> (3R)-3-Hydroxyoctadecanoyl-[acyl-carrier protein]. 3-Oxostearoyl-[acp] + NADPH + H+ <=> (3R)-3-Hydroxyoctadecanoyl-[acyl-carrier protein] + NADP+ (R07763, EC 1.1.1.100). Catalysed by 3-oxoacyl-[acyl-carrier protein] reductase: V8F66_04040, V8F66_06365, fabG, V8F66_09785, V8F66_10420, V8F66_17885, V8F66_20935, V8F66_22410.
(3R)-3-Hydroxyoctadecanoyl-[acyl-carrier protein] <=> (2E)-Octadecenoyl-[acp]. (3R)-3-Hydroxyoctadecanoyl-[acyl-carrier protein] <=> (2E)-Octadecenoyl-[acp] + H2O (R07764, EC 2.3.1.-, 4.2.1.-). Catalysed by 3-hydroxyacyl-[acyl-carrier-protein] dehydratase: fabZ.
(2E)-Octadecenoyl-[acp] <=> Octadecanoyl-[acyl-carrier protein]. (2E)-Octadecenoyl-[acp] + NADH + H+ <=> Octadecanoyl-[acyl-carrier protein] + NAD+ (R07765, EC 1.3.1.9). Catalysed by enoyl-[acyl-carrier protein] reductase I: fabI.
Retinol <=> Retinal. Retinol + NAD+ <=> Retinal + NADH + H+ (R02124, EC 1.1.1.1). Catalysed by S-(hydroxymethyl)glutathione dehydrogenase / alcohol dehydrogenase: V8F66_15640; alcohol dehydrogenase, propanol-preferring: V8F66_09675, adhP (V8F66_16170), V8F66_21580.
CoA <=> Acyl-carrier protein. CoA + Apo-[acyl-carrier protein] <=> Adenosine 3',5'-bisphosphate + Acyl-carrier protein (R01625, EC 2.7.8.7, 2.7.8.-). Catalysed by holo-[acyl-carrier protein] synthase: acpS (V8F66_08830); 4'-phosphopantetheinyl transferase: V8F66_04605.
Acyl-carrier protein <=> Pantetheine 4'-phosphate. Acyl-carrier protein + H2O <=> Pantetheine 4'-phosphate + Apo-[acyl-carrier protein] (R01623, EC 3.1.4.14). Catalysed by acyl carrier protein phosphodiesterase: V8F66_07615.
Pantetheine 4'-phosphate <=> Dephospho-CoA. Dephospho-CoA + H2O <=> Pantetheine 4'-phosphate + AMP (R03036, EC 3.6.1.9). Catalysed by nucleoside triphosphate diphosphatase: mazG (V8F66_08855).
Acetyl-CoA <=> Malonyl-CoA. Malonyl-CoA <=> Acetyl-CoA + CO2 (R00233, EC 4.1.1.9). Catalysed by malonyl-CoA decarboxylase: V8F66_18185.
Butanoyl-CoA <=> Acetoacetyl-CoA. Butanoyl-CoA + Acetoacetate <=> Butanoic acid + Acetoacetyl-CoA (R01365, EC 2.8.3.9). Catalysed by acetate CoA/acetoacetate CoA-transferase alpha subunit: V8F66_01165.
Acetoacetyl-CoA <=> Acetoacetate. Succinyl-CoA + Acetoacetate <=> Succinate + Acetoacetyl-CoA (R00410, EC 2.8.3.5). Catalysed by 3-oxoacid CoA-transferase subunit A: V8F66_10485; 3-oxoacid CoA-transferase subunit B: V8F66_01160, V8F66_10490.
Acetoacetyl-CoA <=> Acetoacetate. Acetoacetyl-CoA + Acetate <=> Acetoacetate + Acetyl-CoA (R01359, EC 2.8.3.8). Catalysed by acetate CoA/acetoacetate CoA-transferase alpha subunit: V8F66_01165.
Acetoacetyl-CoA <=> (S)-3-Hydroxybutanoyl-CoA. (S)-3-Hydroxybutanoyl-CoA + NADP+ <=> Acetoacetyl-CoA + NADPH + H+ (R01976, EC 1.1.1.157). Catalysed by 3-hydroxybutyryl-CoA dehydrogenase: V8F66_05535, V8F66_11280, V8F66_20870.
(S)-3-Hydroxybutanoyl-CoA <=> (R)-3-Hydroxybutanoyl-CoA (R03276, EC 5.1.2.3). Catalysed by 3-hydroxyacyl-CoA dehydrogenase / enoyl-CoA hydratase / 3-hydroxybutyryl-CoA epimerase / enoyl-CoA isomerase: fadB.
(R)-3-Hydroxybutanoyl-CoA <=> Poly-beta-hydroxybutyrate. n (R)-3-Hydroxybutanoyl-CoA <=> Poly-beta-hydroxybutyrate + n CoA (R04254, EC 2.3.1.304). Catalysed by poly[(R)-3-hydroxyalkanoate] polymerase subunit PhaC: V8F66_09690, phaC (V8F66_13460), V8F66_22425.
(R)-3-((R)-3-Hydroxybutanoyloxy)butanoate <=> (R)-3-Hydroxybutanoate. (R)-3-((R)-3-Hydroxybutanoyloxy)butanoate + H2O <=> 2 (R)-3-Hydroxybutanoate (R00048, EC 3.1.1.22). Catalysed by hydroxybutyrate-dimer hydrolase: V8F66_06480.
Crotonoyl-CoA <=> Butanoyl-CoA. Butanoyl-CoA + NAD+ <=> Crotonoyl-CoA + NADH + H+ (R01171, EC 1.3.1.44). Catalysed by enoyl-[acyl-carrier protein] reductase / trans-2-enoyl-CoA reductase (NAD+): fabV.
3-Oxopropanoate <=> beta-Alanine. L-Alanine + 3-Oxopropanoate <=> Pyruvate + beta-Alanine (R00907, EC 2.6.1.18). Catalysed by beta-alanine--pyruvate transaminase: V8F66_18540.
3-Oxopropanoate <=> beta-Alanine. beta-Alanine + 2-Oxoglutarate <=> 3-Oxopropanoate + L-Glutamate (R00908, EC 2.6.1.19, 2.6.1.55). Catalysed by 4-aminobutyrate aminotransferase: gabT; 4-aminobutyrate aminotransferase / (S)-3-amino-2-methylpropionate transaminase / 5-aminovalerate transaminase: gabT; taurine---2-oxoglutarate transaminase: V8F66_18895.
Propanoyl-CoA <=> Propanoyl phosphate. Propanoyl-CoA + Orthophosphate <=> Propanoyl phosphate + CoA (R00921, EC 2.3.1.8). Catalysed by phosphate acetyltransferase: V8F66_22430.
Methylmalonate <=> (R)-Methylmalonyl-CoA. Methylmalonate + CoA + ATP <=> (R)-Methylmalonyl-CoA + AMP + Diphosphate (R03383, EC 6.2.1.-). Catalysed by malonyl-CoA/methylmalonyl-CoA synthetase: V8F66_18190.
Propanoyl-CoA <=> 2-Methylacetoacetyl-CoA. Propanoyl-CoA + Acetyl-CoA <=> CoA + 2-Methylacetoacetyl-CoA (R00927, EC 2.3.1.16). Catalysed by acetyl-CoA acyltransferase: V8F66_01150, fadA.
Propanoyl-CoA <=> Enzyme N6-(S-propyldihydrolipoyl)lysine. Propanoyl-CoA + Enzyme N6-(dihydrolipoyl)lysine <=> CoA + Enzyme N6-(S-propyldihydrolipoyl)lysine (R10998, EC 2.3.1.168). Catalysed by 2-oxoisovalerate dehydrogenase E2 component (dihydrolipoyl transacylase): V8F66_11320.
2-Chloro-3-oxoadipate <=> 2,5-Dichloro-4-oxohex-2-enedioate. 2,5-Dichloro-4-oxohex-2-enedioate + 2 NADH + 2 H+ <=> 2-Chloro-3-oxoadipate + Hydrochloric acid + 2 NAD+ (R06848, EC 1.3.1.32). Catalysed by maleylacetate reductase: V8F66_07090.
L-Glutamate <=> L-Glutamine. L-Glutamine + H2O <=> L-Glutamate + Ammonia (R00256, EC 3.5.1.2, 6.3.5.5). Catalysed by glutaminase: V8F66_12435; carbamoyl-phosphate synthase large subunit: carB; carbamoyl-phosphate synthase small subunit: carA.
2-Oxoglutaramate <=> 2-Oxoglutarate. 2-Oxoglutaramate + H2O <=> 2-Oxoglutarate + Ammonia (R00269, EC 3.5.1.3). Catalysed by omega-amidase: V8F66_11195.
L-Glutamate <=> D-Glutamate (R00260, EC 5.1.1.3). Catalysed by glutamate racemase: murI (V8F66_06205).
2-Oxoglutarate <=> L-Glutamate. 2 L-Glutamate + NADP+ <=> L-Glutamine + 2-Oxoglutarate + NADPH + H+ (R00114, EC 1.4.1.13). Catalysed by glutamate synthase (NADPH) large chain: gltB; glutamate synthase (NADPH) small chain: V8F66_03590.
L-Glutamate <=> (S)-1-Pyrroline-5-carboxylate. (S)-1-Pyrroline-5-carboxylate + NAD+ + 2 H2O <=> L-Glutamate + NADH + H+ (R00707, EC 1.2.1.88). Catalysed by RHH-type transcriptional regulator, proline utilization regulon repressor / proline dehydrogenase / delta 1-pyrroline-5-carboxylate dehydrogenase: putA.
2-Oxoglutarate <=> L-Glutamate. L-Glutamate + NAD+ + H2O <=> 2-Oxoglutarate + Ammonia + NADH + H+ (R00243, EC 1.4.1.2). Catalysed by glutamate dehydrogenase: V8F66_06215.
Glyoxylate <=> Glycolate. Glycolate + NADP+ <=> Glyoxylate + NADPH + H+ (R00465, EC 1.1.1.79). Catalysed by glyoxylate/hydroxypyruvate reductase: V8F66_00380, V8F66_14250, V8F66_16035.
(4R)-4-Hydroxy-2-oxoglutarate <=> L-erythro-4-Hydroxyglutamate. L-erythro-4-Hydroxyglutamate + 2-Oxoglutarate <=> (4R)-4-Hydroxy-2-oxoglutarate + L-Glutamate (R05052, EC 2.6.1.1). Catalysed by aspartate aminotransferase: V8F66_11915.
L-erythro-4-Hydroxyglutamate <=> L-1-Pyrroline-3-hydroxy-5-carboxylate. L-1-Pyrroline-3-hydroxy-5-carboxylate + NAD+ + 2 H2O <=> L-erythro-4-Hydroxyglutamate + NADH + H+ (R04444, EC 1.2.1.88). Catalysed by RHH-type transcriptional regulator, proline utilization regulon repressor / proline dehydrogenase / delta 1-pyrroline-5-carboxylate dehydrogenase: putA.
L-erythro-4-Hydroxyglutamate <=> L-1-Pyrroline-3-hydroxy-5-carboxylate. L-1-Pyrroline-3-hydroxy-5-carboxylate + NADP+ + 2 H2O <=> L-erythro-4-Hydroxyglutamate + NADPH + H+ (R04445, EC 1.2.1.88). Catalysed by RHH-type transcriptional regulator, proline utilization regulon repressor / proline dehydrogenase / delta 1-pyrroline-5-carboxylate dehydrogenase: putA.
L-erythro-4-Hydroxyglutamate <=> L-4-Hydroxyglutamate semialdehyde. L-erythro-4-Hydroxyglutamate + NADH + H+ <=> L-4-Hydroxyglutamate semialdehyde + NAD+ + H2O (R05051, EC 1.2.1.88). Catalysed by RHH-type transcriptional regulator, proline utilization regulon repressor / proline dehydrogenase / delta 1-pyrroline-5-carboxylate dehydrogenase: putA.
Glyoxylate <=> Glycolate. Glycolate + Acceptor <=> Glyoxylate + Reduced acceptor (R00476, EC 1.1.99.14). Catalysed by glycolate dehydrogenase FAD-linked subunit: glcD; glycolate dehydrogenase FAD-binding subunit: glcE; glycolate dehydrogenase iron-sulfur subunit: glcF.
L-Serine + Glyoxylate <=> Glycine + Hydroxypyruvate. L-Serine + Pyruvate <=> Hydroxypyruvate + L-Alanine (R00585, EC 2.6.1.51). Catalysed by alanine-glyoxylate transaminase / serine-glyoxylate transaminase / serine-pyruvate transaminase: V8F66_16435.
Pyridoxine <=> Pyridoxine phosphate. Pyridoxine + Orthophosphate <=> Pyridoxine phosphate + H2O (R01911, EC 3.1.3.74). Catalysed by sugar-phosphatase / pyridoxal phosphatase: V8F66_05985.
Glycine <=> L-Threonine. L-Threonine <=> Glycine + Acetaldehyde (R00751, EC 4.1.2.48). Catalysed by threonine aldolase: ltaE (V8F66_04740), V8F66_13775.
Ammonia <=> Carbamoyl phosphate. ATP + Ammonia + HCO3- <=> ADP + Carbamoyl phosphate + H2O (R00150, EC 2.7.2.2). Catalysed by carbamate kinase: arcC (V8F66_14770).
Acetate <=> Acetyl-CoA. ATP + Acetate + CoA <=> ADP + Acetyl-CoA + Orthophosphate (R00229, EC 6.2.1.13). Catalysed by acetate---CoA ligase (ADP-forming): V8F66_21145.
Acetate <=> Acetyl adenylate. ATP + Acetate <=> Diphosphate + Acetyl adenylate (R00316, EC 6.2.1.1). Catalysed by acetyl-CoA synthetase: V8F66_13180, acs.
Acetyl adenylate <=> Acetyl-CoA. Acetyl adenylate + CoA <=> AMP + Acetyl-CoA (R00236, EC 6.2.1.1). Catalysed by acetyl-CoA synthetase: V8F66_13180, acs.
Acetaldehyde <=> Acetate. Acetaldehyde + NAD+ + H2O <=> Acetate + NADH + H+ (R00710, EC 1.2.1.3). Catalysed by aldehyde dehydrogenase (NAD+): V8F66_14260, V8F66_18910, V8F66_21485; alcohol / (R,R)-butanediol / aldehyde dehydrogenase: V8F66_05165.
Acetaldehyde <=> Acetate. Acetaldehyde + NADP+ + H2O <=> Acetate + NADPH + H+ (R00711, EC 1.2.1.-). Catalysed by aldehyde dehydrogenase: V8F66_16175.
Acetaldehyde <=> Phosphonoacetaldehyde. Phosphonoacetaldehyde + H2O <=> Acetaldehyde + Orthophosphate (R00747, EC 3.11.1.1). Catalysed by phosphonoacetaldehyde hydrolase: phnX (V8F66_19075).
(S)-Lactate <=> Lactoyl-CoA. Lactoyl-CoA + Propanoate <=> (S)-Lactate + Propanoyl-CoA (R01449, EC 2.8.3.1). Catalysed by propionate CoA-transferase: V8F66_21185.
Acetyl phosphate <=> Acetate. Acetyl phosphate + H2O <=> Acetate + Orthophosphate (R00317, EC 3.6.1.7). Catalysed by acylphosphatase: V8F66_10635.
Pyruvate <=> Acetyl-CoA. Pyruvate + CoA + NAD+ <=> Acetyl-CoA + CO2 + NADH + H+ (R00209, EC 1.2.1.104). Catalysed by pyruvate dehydrogenase E1 component: aceE (V8F66_16670); dihydrolipoyl dehydrogenase: lpdA, V8F66_10995; pyruvate dehydrogenase E2 component (dihydrolipoyllysine-residue acetyltransferase): aceF (V8F66_16665).
Pyruvate <=> L-Cysteine. L-Cysteine + H2O <=> Hydrogen sulfide + Pyruvate + Ammonia (R00782, EC 4.4.1.13). Catalysed by cysteine-S-conjugate beta-lyase: V8F66_01970.
L-Cystine <=> Thiocysteine. L-Cystine + H2O <=> Pyruvate + Ammonia + Thiocysteine (R02408, EC 4.4.1.13). Catalysed by cysteine-S-conjugate beta-lyase: V8F66_01970.
L-Cysteate <=> 3-Sulfopyruvate. L-Cysteate + 2-Oxoglutarate <=> 3-Sulfopyruvate + L-Glutamate (R02433, EC 2.6.1.1). Catalysed by aspartate aminotransferase: V8F66_11915.
